One subsystem of Rhizobium leguminosarum bv. viciae 3841 SEED model (ModelSEED/ProjectNotebooks), a genome-scale metabolic model of Rhizobium johnstonii 3841: 4 reactions and 7 genes.

1. Phenylpyruvate:oxygen oxidoreductase (hydroxylating,decarboxylating), EC 1.13.11.27
   O2 + Phenylpyruvate -> CO2 + 2-Hydroxyphenylacetate  (cytosol)
   Genes: (peg.1950) or (peg.2944) or (peg.5172)

2. L-Phenylalanine,tetrahydrobiopterin:oxygen oxidoreductase, EC 1.14.16.1
   O2 + L-Phenylalanine + Tetrahydrobiopterin -> H2O + L-Tyrosine + Dihydrobiopterin  (cytosol)
   Genes: peg.1947

3. rxn02883, EC 4.2.1.-
   2,4-Dihydroxyhept-2-enedioate -> H2O + 2-Oxohept-3-enedioate  (cytosol)
   Genes: peg.6402

4. rxn01203, EC 4.1.2.-
   2,4-Dihydroxyhept-2-enedioate -> Pyruvate + 4-Oxobutanoate  (cytosol)
   Genes: (peg.5245) or (peg.6556)

Genes: peg.1950, peg.2944, peg.5172, peg.1947, peg.6402, peg.5245, peg.6556

Subsystem: Aromatic amino acid degradation